KBase model GCF_000145275.1: Glycine, serine and threonine metabolism
Organism: Clostridium cellulovorans 743B
17 reactions and 25 genes.
The model file names no subsystems; reactions are grouped by the subsystem or pathway that their identifiers have in BiGG, VMH, KEGG or MetaCyc, so a group may be only a fragment of its pathway.

- ATP + L-Aspartate ⇌ ADP + 4-Phospho-L-aspartate in the cytosol. ATP:L-aspartate 4-phosphotransferase (EC 2.7.2.4), encoded by CLOCEL_RS03265 and CLOCEL_RS09020 and CLOCEL_RS13700. KEGG R00480.
- NADPH + H+ + 4-Phospho-L-aspartate → NADP + Phosphate + L-Aspartate4-semialdehyde in the cytosol. L-Aspartate-4-semialdehyde:NADP+ oxidoreductase (phosphorylating) (EC 1.2.1.11), encoded by CLOCEL_RS09930. KEGG R02291.
- NAD + L-Homoserine ⇌ NADH + H+ + L-Aspartate4-semialdehyde in the cytosol. L-Homoserine:NAD+ oxidoreductase (EC 1.1.1.3), encoded by CLOCEL_RS14415. KEGG R01773.
- NADP + L-Homoserine ⇌ NADPH + H+ + L-Aspartate4-semialdehyde in the cytosol. L-Homoserine:NADP+ oxidoreductase (EC 1.1.1.3), encoded by CLOCEL_RS14415. KEGG R01775.
- ATP + Glycerate ⇌ ADP + H+ + 3-Phosphoglycerate in the cytosol. ATP:(R)-glycerate 3-phosphotransferase (EC 2.7.1.31), encoded by CLOCEL_RS21445. KEGG R01514.
- NAD + 3-Phosphoglycerate ⇌ NADH + H+ + 3-Phosphonooxypyruvate in the cytosol. 3-Phospho-D-glycerate:NAD+ 2-oxidoreductase (EC 1.1.1.95), encoded by CLOCEL_RS04165 and CLOCEL_RS03305 and CLOCEL_RS10130. KEGG R01513.
- 2-Oxoglutarate + phosphoserine ⇌ L-Glutamate + 3-Phosphonooxypyruvate in the cytosol. 3-Phosphoserine:2-oxoglutarate aminotransferase (EC 2.6.1.52), encoded by CLOCEL_RS10190. KEGG R04173.
- H2O + O2 + Sarcosine → H2O2 + Glycine + Formaldehyde in the cytosol. Sarcosine:oxygen oxidoreductase (demethylating) (EC 1.5.3.1), encoded by CLOCEL_RS15005. KEGG R00610.
- H2O + Glycine + 5-10-Methylenetetrahydrofolate ⇌ L-Serine + Tetrahydrofolate in the cytosol. 5,10-Methylenetetrahydrofolate:glycine hydroxymethyltransferase (EC 2.1.2.1), encoded by CLOCEL_RS09060 and CLOCEL_RS05205. KEGG R00945.
- L-Serine → NH3 + Pyruvate in the cytosol. L-serine ammonia-lyase (EC 4.2.1.13, 4.3.1.17, 4.3.1.19), encoded by CLOCEL_RS11255 and CLOCEL_RS11260. KEGG R00220.
- Pyruvate + L-Serine ⇌ L-Alanine + Hydroxypyruvate in the cytosol. L-Serine:pyruvate aminotransferase (EC 2.6.1.51), encoded by CLOCEL_RS02835. KEGG R00585.
- L-Serine + Indoleglycerol phosphate → H2O + L-Tryptophan + Glyceraldehyde3-phosphate in the cytosol. L-serine hydro-lyase [adding 1-C-(indol-3-yl)glycerol 3-phosphate; L-tryptophan and glyceraldehyde-3-phosphate-forming] (EC 4.2.1.20), encoded by CLOCEL_RS10835 and CLOCEL_RS10840. KEGG R02722.
- L-Threonine ⇌ Glycine + Acetaldehyde in the cytosol. L-threonine acetaldehyde-lyase (glycine-forming) (EC 4.1.2.5), encoded by CLOCEL_RS21405. KEGG R00751.
- ATP + L-Homoserine ⇌ ADP + H+ + O-Phospho-L-homoserine in the cytosol. ATP:L-homoserine O-phosphotransferase (EC 2.7.1.39), encoded by CLOCEL_RS01510 and CLOCEL_RS14410 and CLOCEL_RS21555. KEGG R01771.
- H2O + O-Phospho-L-homoserine → Phosphate + L-Threonine in the cytosol. O-phospho-L-homoserine phosphate-lyase (adding water;L-threonine-forming) (EC 4.2.3.1, 4.2.99.2), encoded by CLOCEL_RS14405. KEGG R01466.
- L-Threonine → NH3 + 2-Oxobutyrate in the cytosol. L-threonine ammonia-lyase (2-oxobutanoate-forming) (EC 4.3.1.19), encoded by CLOCEL_RS12500. KEGG R00996.
- H2O + phosphoserine → Phosphate + L-Serine in the cytosol. O-phospho-L-serine phosphohydrolase (EC 3.1.3.3), encoded by CLOCEL_RS08475. KEGG R00582.